One subsystem of modelS_glutamate_glutamine_change_6_ASNS1_chnage_dir_180917 (sulheim/iKS1317), a genome-scale metabolic model of Streptomyces coelicolor A3(2): 6 reactions and 5 genes.
The model file names no subsystems; reactions are grouped by the subsystem or pathway that their identifiers have in BiGG, VMH, KEGG or MetaCyc, so a group may be only a fragment of its pathway.

1. formate dehydrogenase, EC 1.2.1.2
   NAD+ + Formate → NADH + CO2  (cytoplasm)
   Genes: SCO6561

2. 4-hydroxyphenylpyruvate:5-amino-6-(D-ribitylamino)uracil 4-hydroxybenzyltransferase
   H2O + 2 S-Adenosyl-L-methionine + 3-(4-Hydroxyphenyl)pyruvate + 4-(1-D-Ribitylamino)-5-aminouracil ⇌ 2 H+ + Ammonium + Oxalate + 2 5'-Deoxyadenosine + 2 L-Methionine + 7,8-Didemethyl-8-hydroxy-5-deazariboflavin  (cytoplasm)
   Genes: SCO4429

3. (2S)-lactyl-2-diphospho-5'-guanosine:7,8-didemethyl-8-hydroxy-5-deazariboflavin lactylphosphotransferase
   7,8-Didemethyl-8-hydroxy-5-deazariboflavin + (2S)-Lactyl-2-diphospho-5'-guanosine ⇌ 2 H+ + GMP + Coenzyme F420-0  (cytoplasm)
   Genes: SCO3036

4. L-glutamate:coenzyme F420-0 ligase (GDP-forming)
   L-Glutamate + GTP + Coenzyme F420-0 ⇌ Phosphate + GDP + Coenzyme F420-1  (cytoplasm)
   Genes: SCO3037

5. L-glutamate:coenzyme F420-1 ligase (GDP-forming)
   L-Glutamate + GTP + Coenzyme F420-1 ⇌ Phosphate + GDP + Coenzyme F420  (cytoplasm)
   Genes: SCO3037

6. GTP:2-phospho-L-lactate guanylyltransferase
   2 H+ + GTP + (2S)-2-Phospholactate ⇌ Diphosphate + (2S)-Lactyl-2-diphospho-5'-guanosine  (cytoplasm)
   Genes: SCO5557a

Subsystem: Methane metabolism